One subsystem of AGORA2 Streptococcus equi subsp zooepidemicus BHS5, a genome-scale metabolic model of Streptococcus equi subsp zooepidemicus BHS5, version 2.01: 6 reactions and 6 genes.

1. Alanine Racemase, EC 5.1.1.1
   L-alanine <-> D-alanine  (cytosol)
   Genes: 681573.3.502.peg

2. D-alanine--D-alanine ligase (EC 6.3.2.4)
   2 D-alanine + ATP -> ADP + D-Alanyl-D-alanine + H+ + phosphate  (cytosol)

3. Argininosuccinate Lyase, EC 4.3.2.1
   N(omega)-(L-Arginino)succinate <-> L-arginine + Fumarate  (cytosol)
   Genes: 681573.3.71_25.peg

4. asparagine synthetase, EC 6.3.1.1
   L-aspartate + ATP + Ammonium -> AMP + L-asparagine + H+ + Diphosphate  (cytosol)
   Genes: 681573.3.684.peg

5. L-Asparagine Amidohydrolase / Cyanoamino Acid Metabolism / Nitrogen Metabolism Ec:3.5.1.1 Ec:3.5.1.38
   L-asparagine + H2O -> L-aspartate + Ammonium  (cytosol)
   Genes: 681573.3.517_15.peg

6. Aspartate Transaminase, EC 2.6.1.1
   2-Oxoglutarate + L-aspartate <-> L-glutamate + Oxaloacetate  (cytosol)
   Genes: 681573.3.1548.peg or 681573.3.1654.peg

Subsystem: Alanine and aspartate metabolism